Streptomycin biosynthesis in Clostridium difficile (strain R20291)
Subsystem of Path2Models BMID000000141894, a genome-scale metabolic model of Clostridium difficile (strain R20291). It holds 6 reactions and 11 genes.
The model assigns no subsystems; reactions are grouped by the KEGG pathway of their KEGG reaction, so a group may be only a fragment of its pathway. Arrows are two-way because the pipeline did not curate directions.

1. ATP:D-glucose 6-phosphotransferase, EC 2.7.1.1, 2.7.1.2
   H(+) + beta-D-glucose 6-phosphate(2-) + ADP <-> ATP + D-glucopyranose  (intracellular)
   Genes: CDR20291_2352

2. dTDP-6-deoxy-L-talose:NADP+ 4-oxidoreductase, EC 1.1.1.133, 1.1.1.134
   H(+) + dTDP-4-dehydro-6-deoxy-L-mannose(2-) + NADPH <-> NADP(+) + dTDP-6-deoxy-beta-L-mannose  (intracellular)
   Genes: CDR20291_0223 or MetaCyc_GJP4_294_MONOMER

3. dTDP-4-dehydro-6-deoxy-D-glucose 3,5-epimerase, EC 5.1.3.13
   dTDP-4-dehydro-6-deoxy-L-mannose(2-) <-> dTDP-4-dehydro-6-deoxy-alpha-D-glucose  (intracellular)
   Genes: CDR20291_0225 or MetaCyc_GJP4_296_MONOMER

4. dTDPglucose 4,6-hydro-lyase, EC 4.2.1.46
   H2O + dTDP-4-dehydro-6-deoxy-alpha-D-glucose <-> dTDP-alpha-D-glucose  (intracellular)
   Genes: CDR20291_0226 or MetaCyc_GJP4_297_MONOMER

5. dTTP:alpha-D-glucose-1-phosphate thymidylyltransferase, EC 2.7.7.24, 2.7.7.33
   H(+) + diphosphate(3-) + dTDP-alpha-D-glucose <-> H(+) + dTTP(3-) + alpha-D-glucose 1-phosphate(2-)  (intracellular)
   Genes: CDR20291_0224 or MetaCyc_GJP4_295_MONOMER

6. alpha-D-Glucose 1-phosphate 1,6-phosphomutase, EC 5.4.2.2, 5.4.2.5
   beta-D-glucose 6-phosphate(2-) <-> alpha-D-glucose 1-phosphate(2-)  (intracellular)
   Genes: CDR20291_1474 or CDR20291_2668

Genes: CDR20291_2352, CDR20291_0223, MetaCyc_GJP4_294_MONOMER, CDR20291_0225, MetaCyc_GJP4_296_MONOMER, CDR20291_0226, MetaCyc_GJP4_297_MONOMER, CDR20291_0224, MetaCyc_GJP4_295_MONOMER, CDR20291_1474, CDR20291_2668